Glutathione metabolism in an organism or community that the file does not name
Subsystem of pst_feeder (gregmedlock/psy_recon), a genome-scale metabolic model of an organism or community that the file does not name. It holds 3 reactions and 3 genes.
The model file names no subsystems; reactions are grouped by the subsystem or pathway that their identifiers have in BiGG, VMH, KEGG or MetaCyc, so a group may be only a fragment of its pathway.

1. glutathione gamma-glutamylaminopeptidase (rxn00350_c0), EC 2.3.2.2, 3.4.19.13
   H2O + GSH <=> L-Glutamate + Cys-Gly  (cytosol)
   Genes: PSPTO_0787

2. L-Glutamate:L-cysteine gamma-ligase (ADP-forming) (rxn00646_c0), EC 6.3.2.2
   ATP + L-Glutamate + L-Cysteine => ADP + Phosphate + H+ + gamma-Glutamylcysteine  (cytosol)
   Genes: PSPTO_0325

3. gamma-L-Glutamyl-L-cysteine:glycine ligase (ADP-forming) (rxn00351_c0), EC 6.3.2.3
   ATP + Glycine + gamma-Glutamylcysteine => ADP + Phosphate + GSH + H+  (cytosol)
   Genes: PSPTO_5035

Genes: PSPTO_0787, PSPTO_5035, PSPTO_0325